One subsystem of bsub (cdanielmachado/carveme), a genome-scale metabolic model of Bacillus subtilis subsp. subtilis str. 168: 85 reactions and 101 genes.
The model file names no subsystems; reactions are grouped by the subsystem or pathway that their identifiers have in BiGG, VMH, KEGG or MetaCyc, so a group may be only a fragment of its pathway.

1. 4-amino-4-deoxychorismate synthase, EC 2.6.1.85
   Chorismate + L-Glutamine => 4-amino-4-deoxychorismate + L-Glutamate  (cytosol)
   Genes: pabB and pabA

2. 4-aminobenzoate synthase, EC 4.1.3.38
   4-amino-4-deoxychorismate => 4-Aminobenzoate + H+ + Pyruvate  (cytosol)
   Genes: pabC or yrrL

3. 1-deoxy-D-xylulose 5-phosphate synthase, EC 2.2.1.7
   Glyceraldehyde 3-phosphate + H+ + Pyruvate => CO2 + 1-deoxy-D-xylulose 5-phosphate  (cytosol)
   Genes: dxs

4. 1-deoxy-D-xylulose reductoisomerase, EC 1.1.1.267
   1-deoxy-D-xylulose 5-phosphate + H+ + NADPH => 2-C-methyl-D-erythritol 4-phosphate + NADP+  (cytosol)
   Genes: dxr

5. 2-C-methyl-D-erythritol 4-phosphate cytidylyltransferase, EC 2.7.7.60
   2-C-methyl-D-erythritol 4-phosphate + CTP + H+ => 4-(cytidine 5'-diphospho)-2-C-methyl-D-erythritol + Diphosphate  (cytosol)
   Genes: ispD

6. 4-(cytidine 5'-diphospho)-2-C-methyl-D-erythritol kinase, EC 2.7.1.148
   4-(cytidine 5'-diphospho)-2-C-methyl-D-erythritol + ATP => 2-phospho-4-(cytidine 5'-diphospho)-2-C-methyl-D-erythritol + ADP + H+  (cytosol)
   Genes: ispE

7. 2-C-methyl-D-erythritol 2,4-cyclodiphosphate synthase, EC 4.6.1.12
   2-phospho-4-(cytidine 5'-diphospho)-2-C-methyl-D-erythritol => 2-C-methyl-D-erythritol 2,4-cyclodiphosphate + CMP  (cytosol)
   Genes: ispF

8. 2C-methyl-D-erythritol 2,4 cyclodiphosphate dehydratase
   2-C-methyl-D-erythritol 2,4-cyclodiphosphate + NADH => 1-hydroxy-2-methyl-2-(E)-butenyl 4-diphosphate + H2O + NAD+  (cytosol)
   Genes: ispG

9. 1-hydroxy-2-methyl-2-(E)-butenyl 4-diphosphate reductase (dmpp), EC 1.17.1.2
   1-hydroxy-2-methyl-2-(E)-butenyl 4-diphosphate + H+ + NADH => Dimethylallyl diphosphate + H2O + NAD+  (cytosol)
   Genes: rpfA or ispH

10. Dimethylallyltranstransferase, EC 2.5.1.1
   Dimethylallyl diphosphate + Isopentenyl diphosphate => Geranyl diphosphate + Diphosphate  (cytosol)
   Genes: ispA

11. Geranyltranstransferase, EC 2.5.1.10
   Geranyl diphosphate + Isopentenyl diphosphate => Farnesyl diphosphate + Diphosphate  (cytosol)
   Genes: ispA

12. Octaprenyl pyrophosphate synthase, EC 2.5.1.90
   Farnesyl diphosphate + 5 Isopentenyl diphosphate => All-trans-Octaprenyl diphosphate + 5 Diphosphate  (cytosol)

13. Isopentenyl-diphosphate D-isomerase, EC 5.3.3.2
   Isopentenyl diphosphate <=> Dimethylallyl diphosphate  (cytosol)
   Genes: fni

14. 1-hydroxy-2-methyl-2-(E)-butenyl 4-diphosphate reductase (ipdp), EC 1.17.1.2
   1-hydroxy-2-methyl-2-(E)-butenyl 4-diphosphate + H+ + NADH => H2O + Isopentenyl diphosphate + NAD+  (cytosol)
   Genes: rpfA or ispH

15. Thiazole phosphate synthesis
   ATP + L-Cysteine + 1-deoxy-D-xylulose 5-phosphate + L-Tyrosine => 4-Hydroxy-benzyl alcohol + 4-Methyl-5-(2-phosphoethyl)-thiazole + L-Alanine + AMP + CO2 + H2O + H+ + Diphosphate  (cytosol)
   Genes: thiG or tcdA or nifS or (thiG and nifS) or (tcdA and nifS)

16. Thiamine-phosphate diphosphorylase, EC 2.5.1.3
   2-Methyl-4-amino-5-hydroxymethylpyrimidine diphosphate + 4-Methyl-5-(2-phosphoethyl)-thiazole + H+ => Diphosphate + Thiamin monophosphate  (cytosol)
   Genes: tenI or thiE

17. Thiamine-phosphate kinase, EC 2.7.4.16
   ATP + Thiamin monophosphate => ADP + Thiamine diphosphate  (cytosol)
   Genes: thiL

18. 8-amino-7-oxononanoate synthase, EC 2.3.1.47
   L-Alanine + H+ + Pimeloyl-CoA <=> 8-Amino-7-oxononanoate + CO2 + CoA  (cytosol)
   Genes: bioFC

19. Adenosylmethionine-8-amino-7-oxononanoate transaminase, EC 2.6.1.62
   8-Amino-7-oxononanoate + S-Adenosyl-L-methionine <=> S-Adenosyl-4-methylthio-2-oxobutanoate + 7,8-Diaminononanoate  (cytosol)
   Genes: yhxA or bioK

20. Dethiobiotin synthase, EC 6.3.3.3
   ATP + CO2 + 7,8-Diaminononanoate => ADP + Dethiobiotin + 3 H+ + Phosphate  (cytosol)
   Genes: bioD

21. Dihydrofolate synthase, EC 6.3.2.12, 6.3.2.17
   ATP + Dihydropteroate + L-Glutamate => ADP + 7,8-Dihydrofolate + H+ + Phosphate  (cytosol)
   Genes: folC or capB

22. Dihydrofolate reductase, EC 1.5.1.3
   7,8-Dihydrofolate + H+ + NADPH <=> NADP+ + 5,6,7,8-Tetrahydrofolate  (cytosol)
   Genes: efpI or dfrA or yyaP

23. Glutamyl-tRNA synthetase, EC 6.1.1.17, 6.1.1.24
   ATP + L-Glutamate + TRNA (Glu) => AMP + L-Glutamyl-tRNA(Glu) + Diphosphate  (cytosol)
   Genes: gltX

24. Glutamyl-tRNA reductase, EC 1.2.1.70
   L-Glutamyl-tRNA(Glu) + H+ + NADPH => L-Glutamate 1-semialdehyde + NADP+ + TRNA (Glu)  (cytosol)
   Genes: hemA

25. Glutamate-1-semialdehyde aminotransferase, EC 5.4.3.8
   L-Glutamate 1-semialdehyde <=> 5-Amino-4-oxopentanoate  (cytosol)
   Genes: gsaB or hemL

26. Porphobilinogen synthase, EC 4.2.1.24
   2 5-Amino-4-oxopentanoate => 2 H2O + H+ + Porphobilinogen  (cytosol)
   Genes: hemB

27. Hydroxymethylbilane synthase, EC 2.5.1.61, 4.3.1.8
   H2O + 4 Porphobilinogen => Hydroxymethylbilane + 4 Ammonium  (cytosol)
   Genes: hemC

28. Uroporphyrinogen-III synthase, EC 4.2.1.75
   Hydroxymethylbilane => H2O + Uroporphyrinogen III  (cytosol)
   Genes: hemD

29. Uroporphyrinogen decarboxylase (uroporphyrinogen III), EC 4.1.1.37
   4 H+ + Uroporphyrinogen III => 4 CO2 + Coproporphyrinogen III  (cytosol)
   Genes: hemE

30. Coproporphyrinogen oxidase (O2 required), EC 1.3.3.3
   Coproporphyrinogen III + 2 H+ + O2 => 2 CO2 + 2 H2O + Protoporphyrinogen IX  (cytosol)
   Genes: hemZ or mtaB or hemN

31. Protoporphyrinogen oxidase (aerobic), EC 1.3.3.4
   1.5 O2 + Protoporphyrinogen IX => 3 H2O + Protoporphyrin  (cytosol)
   Genes: hemY or prmC

32. Pyridoxal 5-phosphate synthase, EC 4.3.3.6
   Glyceraldehyde 3-phosphate + L-Glutamine + D-Ribulose 5-phosphate <=> L-Glutamate + 3 H2O + H+ + Phosphate + Pyridoxal 5'-phosphate  (cytosol)

33. Pyridoxal 5-phosphate phosphatase, EC 3.1.3.74
   H2O + Pyridoxal 5'-phosphate => Phosphate + Pyridoxal  (cytosol)
   Genes: ribZC or yqeG or araL or ywpJ

34. Pyridoxal kinase, EC 2.7.1.35
   ATP + Pyridoxal => ADP + H+ + Pyridoxal 5'-phosphate  (cytosol)

35. S-adenosylmethione:2-demethylmenaquinone methyltransferase
   2-Demethylmenaquinone 8 + S-Adenosyl-L-methionine => S-Adenosyl-L-homocysteine + H+ + Menaquinone 8  (cytosol)
   Genes: ycgJ

36. 5-amino-6-(5-phosphoribosylamino)uracil reductase, EC 1.1.1.193
   5-Amino-6-(5'-phosphoribosylamino)uracil + H+ + NADPH => 5-Amino-6-(5'-phosphoribitylamino)uracil + NADP+  (cytosol)
   Genes: ribD

37. Pyrimidine phosphatase, EC 3.1.3.-, 3.1.3.104
   5-Amino-6-(5'-phosphoribitylamino)uracil + H2O => 4-(1-D-Ribitylamino)-5-aminouracil + Phosphate  (cytosol)

38. Riboflavin synthase, EC 2.5.1.78, 2.5.1.9
   4-(1-D-Ribitylamino)-5-aminouracil + 3,4-dihydroxy-2-butanone 4-phosphate => 6,7-Dimethyl-8-(1-D-ribityl)lumazine + 2 H2O + Phosphate  (cytosol)
   Genes: ribH and ribE

39. Riboflavin synthase, EC 2.5.1.9
   2 6,7-Dimethyl-8-(1-D-ribityl)lumazine => 4-(1-D-Ribitylamino)-5-aminouracil + Riboflavin C17H20N4O6  (cytosol)
   Genes: ribH and ribE

40. Riboflavin kinase, EC 2.7.1.26
   ATP + Riboflavin C17H20N4O6 => ADP + FMN C17H19N4O9P + H+  (cytosol)
   Genes: ribC or ribR

41. FMN adenylyltransferase, EC 2.7.7.2
   ATP + FMN C17H19N4O9P + H+ => FAD + Diphosphate  (cytosol)
   Genes: ribC

42. FMN reductase, EC 1.5.1.-, 1.5.1.36, 1.5.1.39, 1.5.1.41, 1.5.1.42
   FMN C17H19N4O9P + H+ + NADH => Reduced FMN + NAD+  (cytosol)
   Genes: yqiG

43. FMN reductase, EC 1.5.1.-, 1.5.1.38, 1.5.1.39
   FMN C17H19N4O9P + H+ + NADPH => Reduced FMN + NADP+  (cytosol)
   Genes: azr or ywqN

44. Aspartate 1-decarboxylase, EC 4.1.1.11, 4.1.1.15
   L-Aspartate + H+ => Beta-Alanine + CO2  (cytosol)
   Genes: panD

45. Pantothenate synthase, EC 6.3.2.1
   Beta-Alanine + ATP + (R)-Pantoate => AMP + H+ + (R)-Pantothenate + Diphosphate  (cytosol)
   Genes: panC

46. Pantothenate kinase, EC 2.7.1.33
   ATP + (R)-Pantothenate => D-4'-Phosphopantothenate + ADP + H+  (cytosol)
   Genes: coaX or coaA

47. L-aspartate oxidase, EC 1.4.3.16
   L-Aspartate + O2 => Hydrogen peroxide + H+ + Iminoaspartate  (cytosol)
   Genes: nadB

48. Quinolinate synthase, EC 2.5.1.72
   Dihydroxyacetone phosphate + Iminoaspartate => 2 H2O + Phosphate + Quinolinate  (cytosol)
   Genes: nadA

49. Nicotinate-nucleotide diphosphorylase (carboxylating), EC 2.4.2.19
   2 H+ + 5-Phospho-alpha-D-ribose 1-diphosphate + Quinolinate => CO2 + Nicotinate D-ribonucleotide + Diphosphate  (cytosol)
   Genes: nadC

50. 6-carboxyhexanoate-CoA ligase, EC 6.2.1.14
   ATP + CoA + Pimelate => AMP + Pimeloyl-CoA + Diphosphate  (cytosol)
   Genes: bioW

51. 3,4-Dihydroxy-2-butanone-4-phosphate synthase, EC 4.1.99.12
   D-Ribulose 5-phosphate => 3,4-dihydroxy-2-butanone 4-phosphate + Formate  (cytosol)
   Genes: ribBA

52. GTP cyclohydrolase I, EC 3.5.4.16
   GTP + H2O => 2-Amino-4-hydroxy-6-(erythro-1,2,3-trihydroxypropyl)dihydropteridine triphosphate + Formate + H+  (cytosol)
   Genes: folEA

53. Dihydroneopterin triphosphate pyrophosphatase, EC 3.6.1.67
   2-Amino-4-hydroxy-6-(erythro-1,2,3-trihydroxypropyl)dihydropteridine triphosphate + H2O => Dihydroneopterin monophosphate + H+ + Diphosphate  (cytosol)
   Genes: nudT or recS

54. Dihydroneopterin monophosphate dephosphorylase, EC 3.6.1.-
   Dihydroneopterin monophosphate + H2O => Dihydroneopterin + Phosphate  (cytosol)
   Genes: nudT or recS

55. GTP diphosphokinase, EC 2.7.6.5
   ATP + GTP => AMP + Guanosine 3'-diphosphate 5'-triphosphate + H+  (cytosol)
   Genes: rsh

56. Guanosine 3'-diphosphate 5'-triphosphate 3'-diphosphatase, EC 3.1.7.2
   Guanosine 3'-diphosphate 5'-triphosphate + H2O => GTP + Diphosphate  (cytosol)

57. Hydroxyethylthiazole kinase, EC 2.7.1.50
   4-Methyl-5-(2-hydroxyethyl)-thiazole + ATP => 4-Methyl-5-(2-phosphoethyl)-thiazole + ADP + H+  (cytosol)
   Genes: sufLB or thiM

58. Hydroxymethylpyrimidine kinase (ATP), EC 2.7.1.49
   4-Amino-5-hydroxymethyl-2-methylpyrimidine + ATP => 4-Amino-2-methyl-5-phosphomethylpyrimidine + ADP + H+  (cytosol)
   Genes: thiD or pdxK

59. Phosphomethylpyrimidine kinase, EC 2.7.4.7
   4-Amino-2-methyl-5-phosphomethylpyrimidine + ATP => 2-Methyl-4-amino-5-hydroxymethylpyrimidine diphosphate + ADP  (cytosol)
   Genes: thiD or rsiV or pdxK

60. Isochorismate synthase, EC 5.4.4.2
   Chorismate <=> Isochorismate  (cytosol)
   Genes: menF or dhbC

61. Isochorismatase, EC 3.3.2.1
   H2O + Isochorismate => 2,3-Dihydro-2,3-dihydroxybenzoate + Pyruvate  (cytosol)
   Genes: yddQ or dhbB or ywoC

62. 2,3-dihydro-2,3-dihydroxybenzoate dehydrogenase, EC 1.3.1.28
   2,3-Dihydro-2,3-dihydroxybenzoate + NAD+ <=> 2,3-Dihydroxybenzoate + H+ + NADH  (cytosol)
   Genes: ykvO or dhbA

63. 2,3-dihydroxybenzoate adenylate synthase, EC 2.7.7.58
   2,3-Dihydroxybenzoate + ATP + H+ => (2,3-Dihydroxybenzoyl)adenylate + Diphosphate  (cytosol)
   Genes: dhbE

64. Enterochelin synthase
   3 (2,3-Dihydroxybenzoyl)adenylate + 3 L-seryl-AMP => 6 AMP + Enterochelin + 10 H+  (cytosol)

65. Lipoyl-adenylate protein ligase
   Lipoyl-AMP => AMP + Lipoate (protein bound)  (cytosol)
   Genes: lplJ

66. L threonine kinase, EC 2.7.1.177
   ATP + L-Threonine => ADP + H+ + L-Threonine O-3-phosphate  (cytosol)
   Genes: prkC

67. 3-methyl-2-oxobutanoate hydroxymethyltransferase, EC 2.1.2.11
   3-Methyl-2-oxobutanoate + H2O + 5,10-Methylenetetrahydrofolate => 2-Dehydropantoate + 5,6,7,8-Tetrahydrofolate  (cytosol)
   Genes: panB

68. 2-dehydropantoate 2-reductase, EC 1.1.1.169
   2-Dehydropantoate + H+ + NADPH => NADP+ + (R)-Pantoate  (cytosol)
   Genes: panE or panE

69. NAD kinase, EC 2.7.1.23
   ATP + NAD+ => ADP + H+ + NADP+  (cytosol)
   Genes: ppnKA or ppnKB

70. NAD nucleosidase, EC 3.2.2.5, 3.2.2.6, 3.5.1.-
   H2O + NAD+ => ADPribose + H+ + Nicotinamide  (cytosol)

71. Nicotinamidase, EC 3.5.1.19
   H2O + Nicotinamide => Nicotinate + Ammonium  (cytosol)
   Genes: yaaI or yddQ or sufL or pncA

72. NAD synthase (nh3), EC 6.3.1.5, 6.3.5.1
   ATP + Deamino-NAD+ + Ammonium => AMP + H+ + NAD+ + Diphosphate  (cytosol)
   Genes: nadE

73. Nicotinamide-nucleotide adenylyltransferase, EC 2.7.7.1, 2.7.7.18
   ATP + H+ + NMN => NAD+ + Diphosphate  (cytosol)
   Genes: nadD

74. Nicotinamide-nucleotide amidase, EC 3.5.1.42
   H2O + NMN => Ammonium + Nicotinate D-ribonucleotide  (cytosol)
   Genes: cinA

75. Phosphopantothenoylcysteine decarboxylase, EC 4.1.1.36
   N-((R)-4-Phosphopantothenoyl)-L-cysteine + H+ => CO2 + Pantetheine 4'-phosphate  (cytosol)
   Genes: coaBC

76. Pantetheine-phosphate adenylyltransferase, EC 2.7.7.3
   ATP + H+ + Pantetheine 4'-phosphate => Dephospho-CoA + Diphosphate  (cytosol)
   Genes: coaD

77. Dephospho-CoA kinase, EC 2.7.1.24
   ATP + Dephospho-CoA => ADP + CoA + H+  (cytosol)
   Genes: yqkA or coaE

78. (L-seryl)adenylate synthase
   ATP + H+ + L-Serine <=> Diphosphate + L-seryl-AMP  (cytosol)

79. O-succinylbenzoate-CoA synthase, EC 4.2.1.113
   2-Succinyl-6-hydroxy-2,4-cyclohexadiene-1-carboxylate => H2O + O-Succinylbenzoate  (cytosol)
   Genes: menC

80. O-succinylbenzoate-CoA ligase, EC 6.2.1.26
   ATP + CoA + O-Succinylbenzoate => AMP + Diphosphate + O-Succinylbenzoyl-CoA  (cytosol)
   Genes: menE

81. Naphthoate synthase, EC 4.1.3.36
   O-Succinylbenzoyl-CoA => CoA + 1,4-Dihydroxy-2-naphthoate  (cytosol)
   Genes: yhaR or menB

82. Hypothetical enyme, EC 3.1.3.74
   H2O + Pyridoxamine 5'-phosphate => Phosphate + Pyridoxamine  (cytosol)
   Genes: araL

83. Pyridoxamine kinase, EC 2.7.1.35
   ATP + Pyridoxamine => ADP + H+ + Pyridoxamine 5'-phosphate  (cytosol)

84. Pyridoxine 5-phosphate phosphatase, EC 3.1.3.74
   H2O + Pyridoxine 5'-phosphate => Phosphate + Pyridoxine  (cytosol)
   Genes: ribZC or araL

85. Pyridoxine kinase, EC 2.7.1.35
   ATP + Pyridoxine => ADP + H+ + Pyridoxine 5'-phosphate  (cytosol)

Genes: pabC, yrrL, pabB, pabA, yhxA, bioK, ycgJ, bioFC, ribD, panD, nadB, ispE, bioW, hemZ, mtaB, hemN, ribBA, bioD, ykvO, dhbA, dhbE, efpI, dfrA, yyaP, folC, capB, ispA, rpfA, ispH, nudT, recS, yqkA, coaE, panE, dxr, dxs, ribC, yqiG, azr, ywqN, gsaB, hemL, hemA, gltX, folEA, rsh, sufLB, thiM, hemC, thiD, pdxK, araL, menF, dhbC, yddQ, dhbB, ywoC, fni, lplJ, prkC, ispG, ispF, ispD, panB, ppnKA, ppnKB, nadE, nadD, cinA, yaaI, sufL, pncA, nadC, yhaR, menB, panC, ribZC, rsiV, coaX, coaA, hemB, coaBC, hemY, prmC, coaD, yqeG, ywpJ, nadA, ribR, ribH, ribE, menE, menC, thiG, tcdA, nifS, thiL, tenI, thiE, hemD, hemE

Subsystem: Cofactor and Prosthetic Group Biosynthesis